Pathway: Biosynthesis of secondary metabolites - Acetobacter orientalis (part 1 of 2)
KEGG pathway aot01110
Organism: Acetobacter orientalis (Prokaryotes > Bacteria > Alphaproteobacteria > Acetobacter)
Derived from the reference map by orthology, which does not show that the pathway is active here.
Class: Pathway map

[Valine/isoleucine biosynthesis, pyruvate => valine / 2-oxobutanoate => isoleucine (module M00019, complete in this genome)]
1. Pyruvate <=> (S)-2-Acetolactate. (S)-2-Acetolactate + CO2 <=> 2 Pyruvate (R00226, EC 2.2.1.6). Catalysed by acetolactate synthase I/II/III large subunit: AcetOri_orf04641; acetolactate synthase I/III small subunit: AcetOri_orf04642.
2. (S)-2-Acetolactate <=> 3-Hydroxy-3-methyl-2-oxobutanoic acid (R05071, EC 1.1.1.86). Catalysed by ketol-acid reductoisomerase: AcetOri_orf04643.
3. 3-Hydroxy-3-methyl-2-oxobutanoic acid <=> (R)-2,3-Dihydroxy-3-methylbutanoate. (R)-2,3-Dihydroxy-3-methylbutanoate + NADP+ <=> 3-Hydroxy-3-methyl-2-oxobutanoic acid + NADPH + H+ (R04440, EC 1.1.1.86). Catalysed by ketol-acid reductoisomerase: AcetOri_orf04643.
Alternative to steps 2-3: (S)-2-Acetolactate => (R)-2,3-Dihydroxy-3-methylbutanoate. (R)-2,3-Dihydroxy-3-methylbutanoate + NADP+ <=> (S)-2-Acetolactate + NADPH + H+ (R04439, EC 1.1.1.86). Catalysed by ketol-acid reductoisomerase: AcetOri_orf04643.
4. (R)-2,3-Dihydroxy-3-methylbutanoate <=> 3-Methyl-2-oxobutanoic acid. (R)-2,3-Dihydroxy-3-methylbutanoate <=> 3-Methyl-2-oxobutanoic acid + H2O (R04441, EC 4.2.1.9). Catalysed by dihydroxy-acid dehydratase: AcetOri_orf02632.
5. 3-Methyl-2-oxobutanoic acid <=> L-Valine. L-Valine + 2-Oxoglutarate <=> 3-Methyl-2-oxobutanoic acid + L-Glutamate (R01214, EC 2.6.1.42). Catalysed by branched-chain amino acid aminotransferase: AcetOri_orf01837, AcetOri_orf04596.
6. New starting compound: 2-Oxobutanoate <=> (S)-2-Aceto-2-hydroxybutanoate. Pyruvate + 2-Oxobutanoate <=> (S)-2-Aceto-2-hydroxybutanoate + CO2 (R08648, EC 2.2.1.6). Catalysed by acetolactate synthase I/II/III large subunit: AcetOri_orf04641; acetolactate synthase I/III small subunit: AcetOri_orf04642.
7. (S)-2-Aceto-2-hydroxybutanoate <=> (R)-3-Hydroxy-3-methyl-2-oxopentanoate (R05069, EC 1.1.1.86). Catalysed by ketol-acid reductoisomerase: AcetOri_orf04643.
8. (R)-3-Hydroxy-3-methyl-2-oxopentanoate <=> (R)-2,3-Dihydroxy-3-methylpentanoate. (R)-2,3-Dihydroxy-3-methylpentanoate + NADP+ <=> (R)-3-Hydroxy-3-methyl-2-oxopentanoate + NADPH + H+ (R05068, EC 1.1.1.86). Catalysed by ketol-acid reductoisomerase: AcetOri_orf04643.
9. (R)-2,3-Dihydroxy-3-methylpentanoate <=> (S)-3-Methyl-2-oxopentanoic acid. (R)-2,3-Dihydroxy-3-methylpentanoate <=> (S)-3-Methyl-2-oxopentanoic acid + H2O (R05070, EC 4.2.1.9). Catalysed by dihydroxy-acid dehydratase: AcetOri_orf02632.
10. (S)-3-Methyl-2-oxopentanoic acid <=> L-Isoleucine. L-Isoleucine + 2-Oxoglutarate <=> (S)-3-Methyl-2-oxopentanoic acid + L-Glutamate (R02199, EC 2.6.1.42). Catalysed by branched-chain amino acid aminotransferase: AcetOri_orf01837, AcetOri_orf04596.

[Shikimate pathway, phosphoenolpyruvate + erythrose-4P => chorismate (module M00022, complete in this genome)]
1. Phosphoenolpyruvate + D-Erythrose 4-phosphate <=> 2-Dehydro-3-deoxy-D-arabino-heptonate 7-phosphate. Phosphoenolpyruvate + D-Erythrose 4-phosphate + H2O <=> 2-Dehydro-3-deoxy-D-arabino-heptonate 7-phosphate + Orthophosphate (R01826, EC 2.5.1.54). Catalysed by 3-deoxy-7-phosphoheptulonate synthase: AcetOri_orf04659.
2. 2-Dehydro-3-deoxy-D-arabino-heptonate 7-phosphate <=> 3-Dehydroquinate. 2-Dehydro-3-deoxy-D-arabino-heptonate 7-phosphate <=> 3-Dehydroquinate + Orthophosphate (R03083, EC 4.2.3.4). Catalysed by shikimate kinase / 3-dehydroquinate synthase: AcetOri_orf01445.
3. 3-Dehydroquinate <=> 3-Dehydroshikimate. 3-Dehydroquinate <=> 3-Dehydroshikimate + H2O (R03084, EC 4.2.1.10). Catalysed by 3-dehydroquinate dehydratase II: AcetOri_orf02723.
4. 3-Dehydroshikimate <=> Shikimate. Shikimate + NADP+ <=> 3-Dehydroshikimate + NADPH + H+ (R02413, EC 1.1.1.25). Catalysed by shikimate dehydrogenase: AcetOri_orf04874.
5. Shikimate <=> Shikimate 3-phosphate. ATP + Shikimate <=> ADP + Shikimate 3-phosphate (R02412, EC 2.7.1.71). Catalysed by shikimate kinase / 3-dehydroquinate synthase: AcetOri_orf01445.
6. Shikimate 3-phosphate <=> 5-O-(1-Carboxyvinyl)-3-phosphoshikimate. Phosphoenolpyruvate + Shikimate 3-phosphate <=> Orthophosphate + 5-O-(1-Carboxyvinyl)-3-phosphoshikimate (R03460, EC 2.5.1.19). Catalysed by 3-phosphoshikimate 1-carboxyvinyltransferase: AcetOri_orf03136.
7. 5-O-(1-Carboxyvinyl)-3-phosphoshikimate <=> Chorismate. 5-O-(1-Carboxyvinyl)-3-phosphoshikimate <=> Chorismate + Orthophosphate (R01714, EC 4.2.3.5). Catalysed by chorismate synthase: AcetOri_orf00343.

[Tryptophan biosynthesis, chorismate => tryptophan (module M00023, complete in this genome)]
1. Chorismate <=> Anthranilate. Chorismate + Ammonia <=> Anthranilate + Pyruvate + H2O (R00985, EC 4.1.3.27). Catalysed by anthranilate synthase component I: AcetOri_orf00458; anthranilate synthase component II: AcetOri_orf00455. Alternatively: Chorismate + L-Glutamine <=> Anthranilate + Pyruvate + L-Glutamate (R00986, EC 4.1.3.27). Catalysed by anthranilate synthase component I: AcetOri_orf00458; anthranilate synthase component II: AcetOri_orf00455.
2. Anthranilate <=> N-(5-Phospho-D-ribosyl)anthranilate. N-(5-Phospho-D-ribosyl)anthranilate + Diphosphate <=> Anthranilate + 5-Phospho-alpha-D-ribose 1-diphosphate (R01073, EC 2.4.2.18). Catalysed by anthranilate phosphoribosyltransferase: AcetOri_orf00454.
3. N-(5-Phospho-D-ribosyl)anthranilate <=> 1-(2-Carboxyphenylamino)-1-deoxy-D-ribulose 5-phosphate (R03509, EC 5.3.1.24). Catalysed by phosphoribosylanthranilate isomerase: AcetOri_orf04093.
4. 1-(2-Carboxyphenylamino)-1-deoxy-D-ribulose 5-phosphate <=> Indoleglycerol phosphate. 1-(2-Carboxyphenylamino)-1-deoxy-D-ribulose 5-phosphate <=> Indoleglycerol phosphate + CO2 + H2O (R03508, EC 4.1.1.48). Catalysed by indole-3-glycerol phosphate synthase: AcetOri_orf00452.
5. Indoleglycerol phosphate <=> L-Tryptophan. L-Serine + Indoleglycerol phosphate <=> L-Tryptophan + D-Glyceraldehyde 3-phosphate + H2O (R02722, EC 4.2.1.20). Catalysed by tryptophan synthase alpha chain: AcetOri_orf03404; tryptophan synthase beta chain: AcetOri_orf03402.

[Threonine biosynthesis, aspartate => homoserine => threonine (module M00018, complete in this genome)]
1. L-Aspartate <=> 4-Phospho-L-aspartate. ATP + L-Aspartate <=> ADP + 4-Phospho-L-aspartate (R00480, EC 2.7.2.4). Catalysed by aspartate kinase: AcetOri_orf00300.
2. 4-Phospho-L-aspartate <=> L-Aspartate 4-semialdehyde. L-Aspartate 4-semialdehyde + Orthophosphate + NADP+ <=> 4-Phospho-L-aspartate + NADPH + H+ (R02291, EC 1.2.1.11). Catalysed by aspartate-semialdehyde dehydrogenase: AcetOri_orf03074.
3. L-Aspartate 4-semialdehyde <=> L-Homoserine. L-Homoserine + NAD+ <=> L-Aspartate 4-semialdehyde + NADH + H+ (R01773, EC 1.1.1.3). Catalysed by homoserine dehydrogenase: AcetOri_orf01799. Alternatively: L-Homoserine + NADP+ <=> L-Aspartate 4-semialdehyde + NADPH + H+ (R01775, EC 1.1.1.3). Catalysed by homoserine dehydrogenase: AcetOri_orf01799.
4. L-Homoserine <=> O-Phospho-L-homoserine. ATP + L-Homoserine <=> ADP + O-Phospho-L-homoserine (R01771, EC 2.7.1.39). Catalysed by homoserine kinase type II: AcetOri_orf04508.
5. O-Phospho-L-homoserine <=> L-Threonine. O-Phospho-L-homoserine + H2O <=> L-Threonine + Orthophosphate (R01466, EC 4.2.3.1). Catalysed by threonine synthase: AcetOri_orf01085.

[Leucine biosynthesis, 2-oxoisovalerate => 2-oxoisocaproate (module M00432, complete in this genome)]
1. 3-Methyl-2-oxobutanoic acid + Acetyl-CoA <=> alpha-Isopropylmalate. alpha-Isopropylmalate + CoA <=> Acetyl-CoA + 3-Methyl-2-oxobutanoic acid + H2O (R01213, EC 2.3.3.13). Catalysed by 2-isopropylmalate synthase: AcetOri_orf03193.
2. alpha-Isopropylmalate <=> (2R,3S)-3-Isopropylmalate. alpha-Isopropylmalate <=> 2-Isopropylmaleate + H2O (R03968, EC 4.2.1.33). Catalysed by 3-isopropylmalate/(R)-2-methylmalate dehydratase large subunit: AcetOri_orf01145; 3-isopropylmalate/(R)-2-methylmalate dehydratase small subunit: AcetOri_orf01142. Then: (2R,3S)-3-Isopropylmalate <=> 2-Isopropylmaleate + H2O (R04001, EC 4.2.1.33). Catalysed by 3-isopropylmalate/(R)-2-methylmalate dehydratase large subunit: AcetOri_orf01145; 3-isopropylmalate/(R)-2-methylmalate dehydratase small subunit: AcetOri_orf01142.
3. (2R,3S)-3-Isopropylmalate => 4-Methyl-2-oxopentanoate. (2R,3S)-3-Isopropylmalate + NAD+ <=> (2S)-2-Isopropyl-3-oxosuccinate + NADH + H+ (R04426, EC 1.1.1.85). Catalysed by 3-isopropylmalate dehydrogenase: AcetOri_orf01141. Then: 4-Methyl-2-oxopentanoate + CO2 <=> (2S)-2-Isopropyl-3-oxosuccinate (R01652). Non-enzymatic.

[dTDP-L-Rha biosynthesis, Glc-1P => dTDP-L-Rha (module M00793, complete in this genome)]
1. D-Glucose 1-phosphate <=> dTDP-glucose. dTTP + D-Glucose 1-phosphate <=> Diphosphate + dTDP-glucose (R02328, EC 2.7.7.24). Catalysed by glucose-1-phosphate thymidylyltransferase: AcetOri_orf02188, AcetOri_orf02831.
2. dTDP-glucose <=> dTDP-4-oxo-6-deoxy-D-glucose. dTDP-glucose <=> dTDP-4-oxo-6-deoxy-D-glucose + H2O (R06513, EC 4.2.1.46). Catalysed by dTDP-glucose 4,6-dehydratase: AcetOri_orf02187, AcetOri_orf02829.
3. dTDP-4-oxo-6-deoxy-D-glucose <=> dTDP-4-dehydro-beta-L-rhamnose (R06514, EC 5.1.3.13). Catalysed by dTDP-4-dehydrorhamnose 3,5-epimerase: AcetOri_orf02832.
4. dTDP-4-dehydro-beta-L-rhamnose <=> dTDP-L-rhamnose. dTDP-L-rhamnose + NADP+ <=> dTDP-4-dehydro-beta-L-rhamnose + NADPH + H+ (R02777, EC 1.1.1.133). Catalysed by dTDP-4-dehydrorhamnose reductase: AcetOri_orf02833.

[Histidine biosynthesis, PRPP => histidine (module M00026, partly present)]
1. 5-Phospho-alpha-D-ribose 1-diphosphate <=> 1-(5-Phospho-D-ribosyl)-ATP. 1-(5-Phospho-D-ribosyl)-ATP + Diphosphate <=> ATP + 5-Phospho-alpha-D-ribose 1-diphosphate (R01071, EC 2.4.2.17). Catalysed by ATP phosphoribosyltransferase: AcetOri_orf04377; ATP phosphoribosyltransferase regulatory subunit: AcetOri_orf03411, AcetOri_orf03413.
2. 1-(5-Phospho-D-ribosyl)-ATP <=> Phosphoribosyl-AMP. 1-(5-Phospho-D-ribosyl)-ATP + H2O <=> Phosphoribosyl-AMP + Diphosphate (R04035, EC 3.6.1.31). Catalysed by phosphoribosyl-ATP pyrophosphohydrolase: AcetOri_orf02988.
3. Phosphoribosyl-AMP <=> 5-(5-Phospho-D-ribosylaminoformimino)-1-(5-phosphoribosyl)-imidazole-4-carboxamide. Phosphoribosyl-AMP + H2O <=> 5-(5-Phospho-D-ribosylaminoformimino)-1-(5-phosphoribosyl)-imidazole-4-carboxamide (R04037, EC 3.5.4.19). Catalysed by phosphoribosyl-AMP cyclohydrolase: AcetOri_orf01205.
4. 5-(5-Phospho-D-ribosylaminoformimino)-1-(5-phosphoribosyl)-imidazole-4-carboxamide <=> N-(5'-Phospho-D-1'-ribulosylformimino)-5-amino-1-(5''-phospho-D-ribosyl)-4-imidazolecarboxamide (R04640, EC 5.3.1.16). Catalysed by phosphoribosylformimino-5-aminoimidazole carboxamide ribotide isomerase: AcetOri_orf02985.
5. N-(5'-Phospho-D-1'-ribulosylformimino)-5-amino-1-(5''-phospho-D-ribosyl)-4-imidazolecarboxamide <=> D-erythro-1-(Imidazol-4-yl)glycerol 3-phosphate. N-(5'-Phospho-D-1'-ribulosylformimino)-5-amino-1-(5''-phospho-D-ribosyl)-4-imidazolecarboxamide + L-Glutamine <=> D-erythro-1-(Imidazol-4-yl)glycerol 3-phosphate + 1-(5'-Phosphoribosyl)-5-amino-4-imidazolecarboxamide + L-Glutamate (R04558, EC 4.3.2.10). Catalysed by imidazole glycerol-phosphate synthase subunit HisF: AcetOri_orf02986; imidazole glycerol-phosphate synthase subunit HisH: AcetOri_orf02984.
6. D-erythro-1-(Imidazol-4-yl)glycerol 3-phosphate <=> 3-(Imidazol-4-yl)-2-oxopropyl phosphate. D-erythro-1-(Imidazol-4-yl)glycerol 3-phosphate <=> 3-(Imidazol-4-yl)-2-oxopropyl phosphate + H2O (R03457, EC 4.2.1.19). Catalysed by imidazoleglycerol-phosphate dehydratase: AcetOri_orf02982.
7. 3-(Imidazol-4-yl)-2-oxopropyl phosphate <=> L-Histidinol phosphate. L-Histidinol phosphate + 2-Oxoglutarate <=> 3-(Imidazol-4-yl)-2-oxopropyl phosphate + L-Glutamate (R03243, EC 2.6.1.9). Catalysed by histidinol-phosphate aminotransferase: AcetOri_orf01931.
8. L-Histidinol phosphate <=> L-Histidinol. Reaction R03013. No gene is listed for this step.
9. L-Histidinol <=> L-Histidinal. L-Histidinol + NAD+ <=> L-Histidinal + NADH + H+ (R03012, EC 1.1.1.23). Catalysed by histidinol dehydrogenase: AcetOri_orf04376.
10. L-Histidinal <=> L-Histidine. L-Histidinal + H2O + NAD+ <=> L-Histidine + NADH + H+ (R01163, EC 1.1.1.23). Catalysed by histidinol dehydrogenase: AcetOri_orf04376.

[Riboflavin biosynthesis, plants and bacteria, GTP => riboflavin/FMN/FAD (module M00125, partly present)]
1. GTP <=> 2,5-Diamino-6-(5-phospho-D-ribosylamino)pyrimidin-4(3H)-one. GTP + 4 H2O <=> Formate + 2,5-Diamino-6-(5-phospho-D-ribosylamino)pyrimidin-4(3H)-one + 2 Orthophosphate (R00425, EC 3.5.4.25). Catalysed by 3,4-dihydroxy 2-butanone 4-phosphate synthase / GTP cyclohydrolase II: AcetOri_orf01377.
2. 2,5-Diamino-6-(5-phospho-D-ribosylamino)pyrimidin-4(3H)-one <=> 5-Amino-6-(5'-phosphoribosylamino)uracil. 2,5-Diamino-6-(5-phospho-D-ribosylamino)pyrimidin-4(3H)-one + H2O <=> 5-Amino-6-(5'-phosphoribosylamino)uracil + Ammonia (R03459, EC 3.5.4.26). Catalysed by diaminohydroxyphosphoribosylaminopyrimidine deaminase / 5-amino-6-(5-phosphoribosylamino)uracil reductase: AcetOri_orf01380.
3. 5-Amino-6-(5'-phosphoribosylamino)uracil <=> 5-Amino-6-(5'-phospho-D-ribitylamino)uracil. 5-Amino-6-(5'-phospho-D-ribitylamino)uracil + NADP+ <=> 5-Amino-6-(5'-phosphoribosylamino)uracil + NADPH + H+ (R03458, EC 1.1.1.193). Catalysed by diaminohydroxyphosphoribosylaminopyrimidine deaminase / 5-amino-6-(5-phosphoribosylamino)uracil reductase: AcetOri_orf01380.
4. 5-Amino-6-(5'-phospho-D-ribitylamino)uracil <=> 5-Amino-6-(1-D-ribitylamino)uracil. Reaction R07280. No gene is listed for this step.
5. New starting compound: D-Ribulose 5-phosphate <=> L-3,4-Dihydroxybutan-2-one 4-phosphate. D-Ribulose 5-phosphate <=> L-3,4-Dihydroxybutan-2-one 4-phosphate + Formate (R07281, EC 4.1.99.12). Catalysed by 3,4-dihydroxy 2-butanone 4-phosphate synthase / GTP cyclohydrolase II: AcetOri_orf01377.
6. 5-Amino-6-(1-D-ribitylamino)uracil + L-3,4-Dihydroxybutan-2-one 4-phosphate <=> 6,7-Dimethyl-8-(D-ribityl)lumazine. 5-Amino-6-(1-D-ribitylamino)uracil + L-3,4-Dihydroxybutan-2-one 4-phosphate <=> 6,7-Dimethyl-8-(D-ribityl)lumazine + 2 H2O + Orthophosphate (R04457, EC 2.5.1.78). Catalysed by 6,7-dimethyl-8-ribityllumazine synthase: AcetOri_orf01376.
7. 6,7-Dimethyl-8-(D-ribityl)lumazine <=> Riboflavin. 2 6,7-Dimethyl-8-(D-ribityl)lumazine <=> Riboflavin + 5-Amino-6-(1-D-ribitylamino)uracil (R00066, EC 2.5.1.9). Catalysed by riboflavin synthase: AcetOri_orf01378.
8. Riboflavin <=> FMN. ATP + Riboflavin <=> ADP + FMN (R00549, EC 2.7.1.26). Catalysed by riboflavin kinase / FMN adenylyltransferase: AcetOri_orf01570.
9. FMN <=> FAD. ATP + FMN <=> Diphosphate + FAD (R00161, EC 2.7.7.2). Catalysed by riboflavin kinase / FMN adenylyltransferase: AcetOri_orf01570.

[Heme biosynthesis, plants and bacteria, glutamate => heme (module M00121, partly present)]
1. L-Glutamate <=> L-Glutamyl-tRNA(Glu). tRNA(Glu) + L-Glutamate + ATP <=> L-Glutamyl-tRNA(Glu) + Diphosphate + AMP (R05578, EC 6.1.1.17). Catalysed by glutamyl-tRNA synthetase: AcetOri_orf01523, AcetOri_orf04655.
2. L-Glutamyl-tRNA(Glu) <=> (S)-4-Amino-5-oxopentanoate. Reaction R04109. No gene is listed for this step.
3. (S)-4-Amino-5-oxopentanoate <=> 5-Aminolevulinate. Reaction R02272. No gene is listed for this step.
4. 5-Aminolevulinate <=> Porphobilinogen. 2 5-Aminolevulinate <=> Porphobilinogen + 2 H2O (R00036, EC 4.2.1.24). Catalysed by porphobilinogen synthase: AcetOri_orf04620.
5. Porphobilinogen <=> Hydroxymethylbilane. 4 Porphobilinogen + H2O <=> Hydroxymethylbilane + 4 Ammonia (R00084, EC 2.5.1.61). Catalysed by hydroxymethylbilane synthase: AcetOri_orf01428.
6. Hydroxymethylbilane <=> Uroporphyrinogen III. Hydroxymethylbilane <=> Uroporphyrinogen III + H2O (R03165, EC 4.2.1.75). Catalysed by uroporphyrinogen-III synthase: AcetOri_orf01425.
7. Uroporphyrinogen III <=> Coproporphyrinogen III. Uroporphyrinogen III <=> Coproporphyrinogen III + 4 CO2 (R03197, EC 4.1.1.37). Catalysed by uroporphyrinogen decarboxylase: AcetOri_orf03027.
8. Coproporphyrinogen III <=> Protoporphyrinogen IX. Coproporphyrinogen III + Oxygen <=> Protoporphyrinogen IX + 2 CO2 + 2 H2O (R03220, EC 1.3.3.3). Catalysed by coproporphyrinogen III oxidase: AcetOri_orf01410. Alternatively: Coproporphyrinogen III + 2 S-Adenosyl-L-methionine <=> Protoporphyrinogen IX + 2 CO2 + 2 L-Methionine + 2 5'-Deoxyadenosine (R06895, EC 1.3.98.3). Catalysed by oxygen-independent coproporphyrinogen III oxidase: AcetOri_orf02774, AcetOri_orf02776.
9. Protoporphyrinogen IX => Protoporphyrin. Protoporphyrinogen IX + 3 Acceptor <=> Protoporphyrin + 3 Reduced acceptor (R12605, EC 1.3.99.-). Catalysed by protoporphyrinogen IX oxidase: AcetOri_orf03025.
10. Protoporphyrin <=> Heme. Protoporphyrin + Fe2+ <=> Heme + 2 H+ (R00310, EC 4.98.1.1). Catalysed by protoporphyrin/coproporphyrin ferrochelatase: AcetOri_orf03372.

[C5 isoprenoid biosynthesis, non-mevalonate pathway (module M00096, partly present)]
1. D-Glyceraldehyde 3-phosphate + Pyruvate <=> 1-Deoxy-D-xylulose 5-phosphate. Pyruvate + D-Glyceraldehyde 3-phosphate <=> 1-Deoxy-D-xylulose 5-phosphate + CO2 (R05636, EC 2.2.1.7). Catalysed by 1-deoxy-D-xylulose-5-phosphate synthase: AcetOri_orf00711, AcetOri_orf02068.
2. 1-Deoxy-D-xylulose 5-phosphate <=> 2-C-Methyl-D-erythritol 4-phosphate. 2-C-Methyl-D-erythritol 4-phosphate + NADP+ <=> 1-Deoxy-D-xylulose 5-phosphate + NADPH + H+ (R05688, EC 1.1.1.267). Catalysed by 1-deoxy-D-xylulose-5-phosphate reductoisomerase: AcetOri_orf01733.
3. 2-C-Methyl-D-erythritol 4-phosphate <=> 4-(Cytidine 5'-diphospho)-2-C-methyl-D-erythritol. 2-C-Methyl-D-erythritol 4-phosphate + CTP <=> 4-(Cytidine 5'-diphospho)-2-C-methyl-D-erythritol + Diphosphate (R05633, EC 2.7.7.60). Catalysed by 2-C-methyl-D-erythritol 4-phosphate cytidylyltransferase / 2-C-methyl-D-erythritol 2,4-cyclodiphosphate synthase: AcetOri_orf01249.
4. 4-(Cytidine 5'-diphospho)-2-C-methyl-D-erythritol <=> 2-Phospho-4-(cytidine 5'-diphospho)-2-C-methyl-D-erythritol. 4-(Cytidine 5'-diphospho)-2-C-methyl-D-erythritol + ATP <=> 2-Phospho-4-(cytidine 5'-diphospho)-2-C-methyl-D-erythritol + ADP (R05634, EC 2.7.1.148). Catalysed by 4-diphosphocytidyl-2-C-methyl-D-erythritol kinase: AcetOri_orf02042.
5. 2-Phospho-4-(cytidine 5'-diphospho)-2-C-methyl-D-erythritol <=> 2-C-Methyl-D-erythritol 2,4-cyclodiphosphate. 2-Phospho-4-(cytidine 5'-diphospho)-2-C-methyl-D-erythritol <=> 2-C-Methyl-D-erythritol 2,4-cyclodiphosphate + CMP (R05637, EC 4.6.1.12). Catalysed by 2-C-methyl-D-erythritol 4-phosphate cytidylyltransferase / 2-C-methyl-D-erythritol 2,4-cyclodiphosphate synthase: AcetOri_orf01249.
6. 2-C-Methyl-D-erythritol 2,4-cyclodiphosphate <=> 1-Hydroxy-2-methyl-2-butenyl 4-diphosphate. 2-C-Methyl-D-erythritol 2,4-cyclodiphosphate + 2 Reduced ferredoxin <=> 1-Hydroxy-2-methyl-2-butenyl 4-diphosphate + H2O + 2 Oxidized ferredoxin (R08689, EC 1.17.7.1). Catalysed by (E)-4-hydroxy-3-methylbut-2-enyl-diphosphate synthase: AcetOri_orf00307. Alternatively: 1-Hydroxy-2-methyl-2-butenyl 4-diphosphate + H2O + Oxidized flavodoxin <=> 2-C-Methyl-D-erythritol 2,4-cyclodiphosphate + Reduced flavodoxin (R10859, EC 1.17.7.3). Catalysed by (E)-4-hydroxy-3-methylbut-2-enyl-diphosphate synthase: AcetOri_orf00307.
7. 1-Hydroxy-2-methyl-2-butenyl 4-diphosphate <=> Isopentenyl diphosphate. 1-Hydroxy-2-methyl-2-butenyl 4-diphosphate + 2 Reduced ferredoxin + 2 H+ <=> Isopentenyl diphosphate + 2 Oxidized ferredoxin + H2O (R05884, EC 1.17.7.4). Catalysed by 4-hydroxy-3-methylbut-2-en-1-yl diphosphate reductase: AcetOri_orf04507.
8. Isopentenyl diphosphate <=> Dimethylallyl diphosphate. Reaction R01123. No gene is listed for this step.

[Lysine biosynthesis, DAP aminotransferase pathway, aspartate => lysine (module M00527, partly present)]
1. L-Aspartate <=> 4-Phospho-L-aspartate. Reaction R00480 (AcetOri_orf00300), as in step 1 of module M00018.
2. 4-Phospho-L-aspartate <=> L-Aspartate 4-semialdehyde. Reaction R02291 (AcetOri_orf03074), as in step 2 of module M00018.
3. L-Aspartate 4-semialdehyde <=> (2S,4S)-4-Hydroxy-2,3,4,5-tetrahydrodipicolinate. L-Aspartate 4-semialdehyde + Pyruvate <=> (2S,4S)-4-Hydroxy-2,3,4,5-tetrahydrodipicolinate + H2O (R10147, EC 4.3.3.7). Catalysed by 4-hydroxy-tetrahydrodipicolinate synthase: AcetOri_orf00402, AcetOri_orf04789.
4. (2S,4S)-4-Hydroxy-2,3,4,5-tetrahydrodipicolinate <=> 2,3,4,5-Tetrahydrodipicolinate. 2,3,4,5-Tetrahydrodipicolinate + NAD+ + H2O <=> (2S,4S)-4-Hydroxy-2,3,4,5-tetrahydrodipicolinate + NADH + H+ (R04198, EC 1.17.1.8). Catalysed by 4-hydroxy-tetrahydrodipicolinate reductase: AcetOri_orf02217. Alternatively: 2,3,4,5-Tetrahydrodipicolinate + NADP+ + H2O <=> (2S,4S)-4-Hydroxy-2,3,4,5-tetrahydrodipicolinate + NADPH + H+ (R04199, EC 1.17.1.8). Catalysed by 4-hydroxy-tetrahydrodipicolinate reductase: AcetOri_orf02217.
5. 2,3,4,5-Tetrahydrodipicolinate <=> LL-2,6-Diaminoheptanedioate. Reaction R07613. No gene is listed for this step.
6. LL-2,6-Diaminoheptanedioate <=> meso-2,6-Diaminoheptanedioate (R02735, EC 5.1.1.7). Catalysed by diaminopimelate epimerase: AcetOri_orf03479.
7. meso-2,6-Diaminoheptanedioate <=> L-Lysine. meso-2,6-Diaminoheptanedioate <=> L-Lysine + CO2 (R00451, EC 4.1.1.20). Catalysed by diaminopimelate decarboxylase: AcetOri_orf04862.

[Ubiquinone biosynthesis, prokaryotes, chorismate (+ polyprenyl-PP) => ubiquinol (module M00117, partly present)]
1. Chorismate <=> 4-Hydroxybenzoate. 4-Hydroxybenzoate + Pyruvate <=> Chorismate (R01302, EC 4.1.3.40). Catalysed by chorismate lyase / 3-hydroxybenzoate synthase: AcetOri_orf02553.
2. 4-Hydroxybenzoate + all-trans-Polyprenyl diphosphate <=> 4-Hydroxy-3-polyprenylbenzoate. all-trans-Polyprenyl diphosphate + 4-Hydroxybenzoate <=> 4-Hydroxy-3-polyprenylbenzoate + Diphosphate (R05000, EC 2.5.1.39). Catalysed by 4-hydroxybenzoate polyprenyltransferase: AcetOri_orf01171.
3. 4-Hydroxy-3-polyprenylbenzoate <=> 2-Polyprenylphenol. Reaction R04985. No gene is listed for this step.
4. 2-Polyprenylphenol <=> 2-Polyprenyl-6-hydroxyphenol. Reaction R08768. No gene is listed for this step.
5. 2-Polyprenyl-6-hydroxyphenol <=> 2-Polyprenyl-6-methoxyphenol. 2-Polyprenyl-6-hydroxyphenol + S-Adenosyl-L-methionine <=> 2-Polyprenyl-6-methoxyphenol + S-Adenosyl-L-homocysteine (R08769, EC 2.1.1.222). Catalysed by 2-polyprenyl-6-hydroxyphenyl methylase / 3-demethylubiquinone-9 3-methyltransferase: AcetOri_orf00299.
6. 2-Polyprenyl-6-methoxyphenol <=> 2-Methoxy-6-all-trans-polyprenyl-1,4-benzoquinol. 2-Polyprenyl-6-methoxyphenol + Oxygen <=> 2-Methoxy-6-all-trans-polyprenyl-1,4-benzoquinol + H2O (R12658, EC 1.14.13.-). Catalysed by 2-octaprenyl-6-methoxyphenol hydroxylase: AcetOri_orf01290.
7. 2-Methoxy-6-all-trans-polyprenyl-1,4-benzoquinol <=> 5-Methoxy-2-methyl-3-(all-trans-polyprenyl)benzene-1,4-diol. S-Adenosyl-L-methionine + 2-Methoxy-6-all-trans-polyprenyl-1,4-benzoquinol <=> S-Adenosyl-L-homocysteine + 5-Methoxy-2-methyl-3-(all-trans-polyprenyl)benzene-1,4-diol (R09737, EC 2.1.1.201). Catalysed by demethylmenaquinone methyltransferase / 2-methoxy-6-polyprenyl-1,4-benzoquinol methylase: AcetOri_orf00479, AcetOri_orf02572.
8. 5-Methoxy-2-methyl-3-(all-trans-polyprenyl)benzene-1,4-diol <=> 3-Demethylubiquinol. Reaction R12067. No gene is listed for this step.
9. 3-Demethylubiquinol <=> Ubiquinol. S-Adenosyl-L-methionine + 3-Demethylubiquinol <=> S-Adenosyl-L-homocysteine + Ubiquinol (R12657, EC 2.1.1.64). Catalysed by 2-polyprenyl-6-hydroxyphenyl methylase / 3-demethylubiquinone-9 3-methyltransferase: AcetOri_orf00299.

[Siroheme biosynthesis, glutamyl-tRNA => siroheme (module M00846, partly present)]
1. L-Glutamyl-tRNA(Glu) <=> (S)-4-Amino-5-oxopentanoate. Reaction R04109. No gene is listed for this step.
2. (S)-4-Amino-5-oxopentanoate <=> 5-Aminolevulinate. Reaction R02272. No gene is listed for this step.
3. 5-Aminolevulinate <=> Porphobilinogen. Reaction R00036 (AcetOri_orf04620), as in step 4 of module M00121.
4. Porphobilinogen <=> Hydroxymethylbilane. Reaction R00084 (AcetOri_orf01428), as in step 5 of module M00121.
5. Hydroxymethylbilane <=> Uroporphyrinogen III. Reaction R03165 (AcetOri_orf01425), as in step 6 of module M00121.
6. Uroporphyrinogen III <=> Precorrin 2. 2 S-Adenosyl-L-methionine + Uroporphyrinogen III <=> 2 S-Adenosyl-L-homocysteine + Precorrin 2 (R03194, EC 2.1.1.107). Catalysed by uroporphyrin-III C-methyltransferase / precorrin-2 dehydrogenase / sirohydrochlorin ferrochelatase: AcetOri_orf00763.
7. Precorrin 2 <=> Sirohydrochlorin. Precorrin 2 + NAD+ <=> Sirohydrochlorin + NADH + H+ (R03947, EC 1.3.1.76). Catalysed by uroporphyrin-III C-methyltransferase / precorrin-2 dehydrogenase / sirohydrochlorin ferrochelatase: AcetOri_orf00763.
8. Sirohydrochlorin <=> Siroheme. Siroheme + 2 H+ <=> Fe2+ + Sirohydrochlorin (R02864, EC 4.99.1.4). Catalysed by uroporphyrin-III C-methyltransferase / precorrin-2 dehydrogenase / sirohydrochlorin ferrochelatase: AcetOri_orf00763.

[Ornithine-ammonia cycle (module M00978, partly present)]
1. Ammonia <=> L-Glutamine. ATP + L-Glutamate + Ammonia <=> ADP + Orthophosphate + L-Glutamine (R00253, EC 6.3.1.2). Catalysed by glutamine synthetase: AcetOri_orf01818.
2. L-Glutamine <=> Carbamoyl phosphate. 2 ATP + L-Glutamine + HCO3- + H2O <=> 2 ADP + Orthophosphate + L-Glutamate + Carbamoyl phosphate (R00575, EC 6.3.5.5). Catalysed by carbamoyl-phosphate synthase large subunit: AcetOri_orf00790; carbamoyl-phosphate synthase small subunit: AcetOri_orf00787.
3. Carbamoyl phosphate <=> L-Citrulline. Carbamoyl phosphate + L-Ornithine <=> Orthophosphate + L-Citrulline (R01398, EC 2.1.3.3). Catalysed by ornithine carbamoyltransferase: AcetOri_orf01590.
4. L-Citrulline <=> N-(L-Arginino)succinate. ATP + L-Citrulline + L-Aspartate <=> AMP + Diphosphate + N-(L-Arginino)succinate (R01954, EC 6.3.4.5). Catalysed by argininosuccinate synthase: AcetOri_orf00719.
5. N-(L-Arginino)succinate <=> L-Arginine. N-(L-Arginino)succinate <=> Fumarate + L-Arginine (R01086, EC 4.3.2.1). Catalysed by argininosuccinate lyase: AcetOri_orf04866.
6. L-Arginine <=> CO2 + Ammonia. Reaction R13308. No gene is listed for this step.

[Pantothenate biosynthesis, valine/L-aspartate => pantothenate (module M00119, partly present)]
1. L-Valine <=> 3-Methyl-2-oxobutanoic acid. Reaction R01214 (AcetOri_orf01837, AcetOri_orf04596), as in step 5 of module M00019.
2. 3-Methyl-2-oxobutanoic acid <=> 2-Dehydropantoate. 5,10-Methylenetetrahydrofolate + 3-Methyl-2-oxobutanoic acid + H2O <=> Tetrahydrofolate + 2-Dehydropantoate (R01226, EC 2.1.2.11). Catalysed by 3-methyl-2-oxobutanoate hydroxymethyltransferase: AcetOri_orf04848.
3. 2-Dehydropantoate <=> (R)-Pantoate. (R)-Pantoate + NADP+ <=> 2-Dehydropantoate + NADPH + H+ (R02472, EC 1.1.1.169). Catalysed by 2-dehydropantoate 2-reductase: AcetOri_orf01233.
4. New starting compound: L-Aspartate <=> beta-Alanine. Reaction R00489. No gene is listed for this step.
5. (R)-Pantoate + beta-Alanine <=> Pantothenate. ATP + (R)-Pantoate + beta-Alanine <=> AMP + Diphosphate + Pantothenate (R02473, EC 6.3.2.1). Catalysed by pantoate--beta-alanine ligase: AcetOri_orf04572.

[Phenylalanine biosynthesis, chorismate => phenylpyruvate => phenylalanine (module M00024, partly present)]
1. Chorismate <=> Prephenate (R01715, EC 5.4.99.5). Catalysed by chorismate mutase: AcetOri_orf00193.
2. Prephenate <=> Phenylpyruvate. Prephenate <=> Phenylpyruvate + H2O + CO2 (R01373, EC 4.2.1.51). Catalysed by prephenate dehydratase: AcetOri_orf00404.
3. Phenylpyruvate <=> L-Phenylalanine. L-Phenylalanine + 2-Oxoglutarate <=> Phenylpyruvate + L-Glutamate (R00694, EC 2.6.1.1, 2.6.1.9). Catalysed by aspartate aminotransferase: AcetOri_orf04558, AcetOri_orf04562; histidinol-phosphate aminotransferase: AcetOri_orf01931.

[C10-C20 isoprenoid biosynthesis, bacteria (module M00364, partly present)]
1. Dimethylallyl diphosphate + Isopentenyl diphosphate <=> Geranyl diphosphate. Dimethylallyl diphosphate + Isopentenyl diphosphate <=> Diphosphate + Geranyl diphosphate (R01658, EC 2.5.1.1). Catalysed by farnesyl diphosphate synthase: AcetOri_orf00709.
2. Geranyl diphosphate + Isopentenyl diphosphate <=> trans,trans-Farnesyl diphosphate. Geranyl diphosphate + Isopentenyl diphosphate <=> Diphosphate + trans,trans-Farnesyl diphosphate (R02003, EC 2.5.1.10). Catalysed by farnesyl diphosphate synthase: AcetOri_orf00709.
3. trans,trans-Farnesyl diphosphate + Isopentenyl diphosphate <=> Geranylgeranyl diphosphate. Reaction R02061. No gene is listed for this step.

[Further reactions]
Geranylgeranyl diphosphate <=> Prephytoene diphosphate. 2 Geranylgeranyl diphosphate <=> Diphosphate + Prephytoene diphosphate (R02065, EC 2.5.1.32). Catalysed by 15-cis-phytoene synthase: AcetOri_orf01221.
Prephytoene diphosphate <=> 15-cis-Phytoene. Prephytoene diphosphate <=> Diphosphate + 15-cis-Phytoene (R04218, EC 2.5.1.32). Catalysed by 15-cis-phytoene synthase: AcetOri_orf01221.
2-Phosphoglycolate <=> Glycolate. 2-Phosphoglycolate + H2O <=> Glycolate + Orthophosphate (R01334, EC 3.1.3.18). Catalysed by phosphoglycolate phosphatase: AcetOri_orf00987.
Hydrogen peroxide <=> Oxygen. 2 Hydrogen peroxide <=> Oxygen + 2 H2O (R00009, EC 1.11.1.6). Catalysed by catalase: AcetOri_orf03841.
Glycine <=> L-Serine. 5,10-Methylenetetrahydrofolate + Glycine + H2O <=> Tetrahydrofolate + L-Serine (R00945, EC 2.1.2.1). Catalysed by glycine hydroxymethyltransferase: AcetOri_orf04623.
Hydroxypyruvate <=> D-Glycerate. D-Glycerate + NAD+ <=> Hydroxypyruvate + NADH + H+ (R01388, EC 1.1.1.81). Catalysed by glyoxylate/hydroxypyruvate reductase: AcetOri_orf03933, AcetOri_orf04202.
Hydroxypyruvate <=> D-Glycerate. D-Glycerate + NADP+ <=> Hydroxypyruvate + NADPH + H+ (R01392, EC 1.1.1.79, 1.1.1.81). Catalysed by glyoxylate/hydroxypyruvate reductase: AcetOri_orf03933, AcetOri_orf04202.
Glycine <=> Ammonia. Glycine + Tetrahydrofolate + NAD+ <=> 5,10-Methylenetetrahydrofolate + Ammonia + CO2 + NADH + H+ (R01221, EC 1.4.1.27). Catalysed by glycine cleavage system P protein (glycine dehydrogenase): AcetOri_orf03567; dihydrolipoyl dehydrogenase: AcetOri_orf00445, AcetOri_orf01494; glycine cleavage system T protein (aminomethyltransferase): AcetOri_orf03565; glycine cleavage system H protein: AcetOri_orf03566.
Demethylmenaquinol <=> Menaquinol. Demethylmenaquinol + S-Adenosyl-L-methionine <=> Menaquinol + S-Adenosyl-L-homocysteine (R09736, EC 2.1.1.163). Catalysed by demethylmenaquinone methyltransferase / 2-methoxy-6-polyprenyl-1,4-benzoquinol methylase: AcetOri_orf00479, AcetOri_orf02572.
D-Fructose 6-phosphate <=> D-Mannose 6-phosphate. D-Mannose 6-phosphate <=> D-Fructose 6-phosphate (R00772, EC 5.3.1.8). Catalysed by mannose-1-phosphate guanylyltransferase / mannose-6-phosphate isomerase: AcetOri_orf01104.
D-Mannose 6-phosphate <=> D-Mannose 1-phosphate (R01818, EC 5.4.2.8). Catalysed by phosphomannomutase: AcetOri_orf03645.
D-Mannose 1-phosphate <=> GDP-mannose. GTP + D-Mannose 1-phosphate <=> Diphosphate + GDP-mannose (R00885, EC 2.7.7.13). Catalysed by mannose-1-phosphate guanylyltransferase / mannose-6-phosphate isomerase: AcetOri_orf01104.
Glycine <=> 5-Aminolevulinate. Succinyl-CoA + Glycine <=> 5-Aminolevulinate + CoA + CO2 (R00830, EC 2.3.1.37). Catalysed by 5-aminolevulinate synthase: AcetOri_orf03092.
Anthraniloyl-CoA <=> 2-Methylquinolin-4-ol. Anthraniloyl-CoA + 2 Malonyl-CoA <=> 2-Methylquinolin-4-ol + 3 CO2 + 3 CoA (R12049, EC 2.3.1.-). Catalysed by acyl carrier protein: AcetOri_orf00385, AcetOri_orf00974, AcetOri_orf02570.
Indoleglycerol phosphate <=> Indole. Indoleglycerol phosphate <=> Indole + D-Glyceraldehyde 3-phosphate (R02340, EC 4.2.1.20). Catalysed by tryptophan synthase alpha chain: AcetOri_orf03404; tryptophan synthase beta chain: AcetOri_orf03402.
L-Methionine <=> S-Adenosyl-L-methionine. Orthophosphate + Diphosphate + S-Adenosyl-L-methionine <=> ATP + L-Methionine + H2O (R00177, EC 2.5.1.6). Catalysed by S-adenosylmethionine synthetase: AcetOri_orf02215.
L-Tryptophan <=> Tryptamine. L-Tryptophan <=> Tryptamine + CO2 (R00685, EC 4.1.1.105, 4.1.1.28). Catalysed by aromatic-L-amino-acid/L-tryptophan decarboxylase: AcetOri_orf00274.
Acetyl-CoA + Oxaloacetate <=> Citrate. Citrate + CoA <=> Acetyl-CoA + H2O + Oxaloacetate (R00351, EC 2.3.3.1, 2.3.3.5). Catalysed by citrate synthase: AcetOri_orf00190; 2-methylcitrate synthase: AcetOri_orf00627.
Citrate <=> cis-Aconitate. Citrate <=> cis-Aconitate + H2O (R01325, EC 4.2.1.3). Catalysed by aconitate hydratase A / 2-methylisocitrate dehydratase: AcetOri_orf02704.
cis-Aconitate <=> Isocitrate. Isocitrate <=> cis-Aconitate + H2O (R01900, EC 4.2.1.3). Catalysed by aconitate hydratase A / 2-methylisocitrate dehydratase: AcetOri_orf02704.
L-Serine <=> O-Acetyl-L-serine. L-Serine + Acetyl-CoA <=> O-Acetyl-L-serine + CoA (R00586, EC 2.3.1.30). Catalysed by serine O-acetyltransferase: AcetOri_orf01289, AcetOri_orf04272.
L-Arogenate <=> L-Tyrosine. L-Arogenate + NAD+ <=> L-Tyrosine + CO2 + NADH + H+ (R00732, EC 1.3.1.43). Catalysed by cyclohexadieny/prephenate dehydrogenase: AcetOri_orf02389.
L-Arogenate <=> L-Phenylalanine. L-Arogenate <=> L-Phenylalanine + H2O + CO2 (R00691, EC 4.2.1.51). Catalysed by prephenate dehydratase: AcetOri_orf00404.
L-Glutamate + L-Cysteine => gamma-L-Glutamyl-L-cysteine. ATP + L-Glutamate + L-Cysteine <=> ADP + Orthophosphate + gamma-L-Glutamyl-L-cysteine (R00894, EC 6.3.2.2). Catalysed by glutamate---cysteine ligase: AcetOri_orf01181.
trans,trans-Farnesyl diphosphate <=> di-trans,poly-cis-Undecaprenyl diphosphate. trans,trans-Farnesyl diphosphate + 8 Isopentenyl diphosphate <=> di-trans,poly-cis-Undecaprenyl diphosphate + 8 Diphosphate (R06447, EC 2.5.1.31). Catalysed by undecaprenyl diphosphate synthase: AcetOri_orf01738.
trans,trans-Farnesyl diphosphate <=> all-trans-Octaprenyl diphosphate. trans,trans-Farnesyl diphosphate + 5 Isopentenyl diphosphate <=> all-trans-Octaprenyl diphosphate + 5 Diphosphate (R09248, EC 2.5.1.90). Catalysed by octaprenyl-diphosphate synthase: AcetOri_orf00178.
Acyl-carrier protein + Malonyl-CoA <=> Malonyl-[acyl-carrier protein]. Malonyl-CoA + Acyl-carrier protein <=> CoA + Malonyl-[acyl-carrier protein] (R01626, EC 2.3.1.39). Catalysed by [acyl-carrier-protein] S-malonyltransferase: AcetOri_orf00389.
Acetyl-CoA <=> Malonyl-CoA. ATP + Acetyl-CoA + HCO3- <=> ADP + Orthophosphate + Malonyl-CoA (R00742, EC 6.4.1.2). Catalysed by acetyl-CoA carboxylase, biotin carboxylase subunit: AcetOri_orf02725; acetyl-CoA carboxylase carboxyl transferase subunit alpha: AcetOri_orf01440; acetyl-CoA carboxylase carboxyl transferase subunit beta: AcetOri_orf02913; acetyl-CoA carboxylase biotin carboxyl carrier protein: AcetOri_orf02724.
